One subsystem of 34073.0 (lanl/friendlyNets), a genome-scale metabolic model of Variovorax paradoxus: 4 reactions and 8 genes.
The model file names no subsystems; reactions are grouped by the subsystem or pathway that their identifiers have in BiGG, VMH, KEGG or MetaCyc, so a group may be only a fragment of its pathway.

1. Acylamide aminohydrolase, EC 3.5.1.4
   Benzamide + H2O -> Benzoate + NH3  (cytosol)
   Genes: UKI08565.1

2. vanillin:NAD oxidoreductase, EC 1.2.1.67
   Vanillin + H2O + NAD <-> NADH + 2 H+ + Vanillate  (cytosol)
   Genes: UKI10005.1

3. vanillate:oxygen oxidoreductase (demethylating), EC 1.14.13.82
   Vanillate + NADH + O2 + H+ -> Formaldehyde + H2O + NAD + Protocatechuate  (cytosol)
   Genes: UKI08730.1 or UKI05951.1

4. 4-Nitrophenyl phosphate phosphohydrolase, EC 3.1.3.1, 3.1.3.2, 3.1.3.41
   4-Nitrophenyl phosphate + H2O -> PNP + Phosphate  (cytosol)
   Genes: UKI07475.1 or UKI09821.1 or UKI09820.1 or UKI07815.1

Subsystem: Aminobenzoate degradation